# Metabolic pathways - Methanothermobacter wolfeii (part 4 of 4)
KEGG pathway mwo01100
Organism: Methanothermobacter wolfeii (Prokaryotes > Archaea > Methanobacteriota > Methanothermobacter)
Derived from the reference map by orthology, which does not show that the pathway is active here.

[Further reactions]
  Acetyl adenylate <=> Acetyl-CoA. Acetyl adenylate + CoA <=> AMP + Acetyl-CoA (R00236, EC 6.2.1.1). Catalysed by acetyl-CoA synthetase: acsA1, acsA5, Acsm3.
  Pyruvate <=> Acetyl phosphate. Pyruvate + Orthophosphate + Oxygen <=> Acetyl phosphate + Hydrogen peroxide + CO2 (R00207, EC 1.2.3.3). Catalysed by pyruvate oxidase: ydaP (MWSIV6_0858).
  L-Cysteate <=> 3-Sulfopyruvate. L-Cysteate + 2-Oxoglutarate <=> 3-Sulfopyruvate + L-Glutamate (R02433, EC 2.6.1.1). Catalysed by aspartate aminotransferase: aat2, MWSIV6_0426.
  Pyruvate <=> Mercaptopyruvate. Mercaptopyruvate + Thioredoxin <=> Hydrogen sulfide + Pyruvate + Thioredoxin disulfide (R03105, EC 2.8.1.2). Catalysed by thiosulfate/3-mercaptopyruvate sulfurtransferase: MWSIV6_0996.
  3-Sulfinylpyruvate <=> 3-Sulfino-L-alanine. 3-Sulfino-L-alanine + 2-Oxoglutarate <=> 3-Sulfinylpyruvate + L-Glutamate (R02619, EC 2.6.1.1). Catalysed by aspartate aminotransferase: aat2, MWSIV6_0426.
  Mercaptopyruvate <=> L-Cysteine. L-Cysteine + 2-Oxoglutarate <=> Mercaptopyruvate + Glutamate (R00896, EC 2.6.1.1). Catalysed by aspartate aminotransferase: aat2, MWSIV6_0426.
  Phosphoenolpyruvate <=> Enolpyruvoyl-2-diphospho-5'-guanosine. Phosphoenolpyruvate + GTP <=> Enolpyruvoyl-2-diphospho-5'-guanosine + Diphosphate (R12646, EC 2.7.7.105). Catalysed by 2-phospho-L-lactate/phosphoenolpyruvate guanylyltransferase: cofC.
  Enolpyruvoyl-2-diphospho-5'-guanosine <=> Dehydro coenzyme F420-0. Enolpyruvoyl-2-diphospho-5'-guanosine + 7,8-Didemethyl-8-hydroxy-5-deazariboflavin <=> GMP + Dehydro coenzyme F420-0 (R12648, EC 2.7.8.28). Catalysed by LPPG:FO 2-phospho-L-lactate transferase: cofD.
  2-Oxoglutarate <=> Succinyl-CoA. 2-Oxoglutarate + CoA + NAD+ <=> Succinyl-CoA + CO2 + NADH + H+ (R08549, EC 1.2.1.105). Catalysed by dihydrolipoyl dehydrogenase: dldH.
  D-Glutamate <=> D-Glutamine. D-Glutamine + H2O <=> D-Glutamate + Ammonia (R01579, EC 3.5.1.2). Catalysed by phosphoribosylformylglycinamidine synthase subunit PurQ / glutaminase: purQ.
  5'-Methylthioadenosine <=> 5'-S-Methyl-5'-thioinosine. 5'-Methylthioadenosine + H2O <=> 5'-S-Methyl-5'-thioinosine + Ammonia (R09660, EC 3.5.4.31). Catalysed by 5-methylthioadenosine/S-adenosylhomocysteine deaminase: dadD (MWSIV6_0045).
  5'-S-Methyl-5'-thioinosine <=> S-Methyl-5-thio-D-ribose 1-phosphate. 5'-S-Methyl-5'-thioinosine + Orthophosphate <=> Hypoxanthine + S-Methyl-5-thio-D-ribose 1-phosphate (R09668, EC 2.4.2.44). Catalysed by 5'-methylthioinosine phosphorylase: mtiP (MWSIV6_0140).
  Itaconate <=> Itaconyl-CoA. ATP + Itaconate + CoA <=> ADP + Orthophosphate + Itaconyl-CoA (R02404, EC 6.2.1.5). Catalysed by succinyl-CoA synthetase alpha subunit: sucD; succinyl-CoA synthetase beta subunit: sucC.
  6-Deoxy-5-ketofructose 1-phosphate <=> 2-Amino-3,7-dideoxy-D-threo-hept-6-ulosonic acid. L-Aspartate 4-semialdehyde + 6-Deoxy-5-ketofructose 1-phosphate <=> 2-Amino-3,7-dideoxy-D-threo-hept-6-ulosonic acid + Hydroxypyruvaldehyde phosphate (R08568, EC 2.2.1.10). Catalysed by fructose-bisphosphate aldolase / 2-amino-3,7-dideoxy-D-threo-hept-6-ulosonate synthase: aroA'.
  2-Amino-3,7-dideoxy-D-threo-hept-6-ulosonic acid <=> 3-Dehydroquinate. 2-Amino-3,7-dideoxy-D-threo-hept-6-ulosonic acid + H2O + NAD+ <=> 3-Dehydroquinate + Ammonia + NADH + H+ (R08569, EC 1.4.1.24). Catalysed by 3-dehydroquinate synthase II: aroB' (MWSIV6_0940).
  GTP <=> 3',5'-Cyclic GMP. GTP <=> 3',5'-Cyclic GMP + Diphosphate (R00434, EC 4.6.1.1). Catalysed by adenylate cyclase, class 2: cyaB (MWSIV6_0175).
  GMP <=> Guanosine. ATP + Guanosine <=> ADP + GMP (R01228, EC 2.7.1.73). Catalysed by nucleoside kinase: rbsK (MWSIV6_0084).
  Xanthosine 5'-phosphate <=> Xanthosine. Xanthosine 5'-phosphate + H2O <=> Xanthosine + Orthophosphate (R02719, EC 3.1.3.5). Catalysed by 5'/3'-nucleotidase: surE; 5'-nucleotidase / UDP-sugar diphosphatase: mggB.
  dGTP <=> dGMP. dGTP + H2O <=> dGMP + Diphosphate (R01855, EC 3.6.1.-). Catalysed by XTP/dITP diphosphohydrolase: MWSIV6_1802.
  Deoxyguanosine <=> dGMP. dGMP + H2O <=> Deoxyguanosine + Orthophosphate (R01968, EC 3.1.3.5). Catalysed by 5'/3'-nucleotidase: surE; 5'-nucleotidase / UDP-sugar diphosphatase: mggB.
  GTP <=> 2-Amino-5-formylamino-6-(5-phospho-D-ribosylamino)pyrimidin-4(3H)-one. GTP + 3 H2O <=> 2-Amino-5-formylamino-6-(5-phospho-D-ribosylamino)pyrimidin-4(3H)-one + 2 Orthophosphate (R07306, EC 3.5.4.29). Catalysed by GTP cyclohydrolase IIa: gch3 (MWSIV6_1403).
  2-Amino-5-formylamino-6-(5-phospho-D-ribosylamino)pyrimidin-4(3H)-one <=> 2,5-Diamino-6-(5-phospho-D-ribosylamino)pyrimidin-4(3H)-one. 2-Amino-5-formylamino-6-(5-phospho-D-ribosylamino)pyrimidin-4(3H)-one + H2O <=> 2,5-Diamino-6-(5-phospho-D-ribosylamino)pyrimidin-4(3H)-one + Formate (R09374, EC 3.5.1.102). Catalysed by 2-amino-5-formylamino-6-ribosylaminopyrimidin-4(3H)-one 5'-monophosphate deformylase: arfB (MWSIV6_1023).
  GTP <=> 7,8-Dihydroneopterin 2',3'-cyclic phosphate. GTP + H2O <=> 7,8-Dihydroneopterin 2',3'-cyclic phosphate + Formate + Diphosphate (R10348, EC 3.5.4.39). Catalysed by GTP cyclohydrolase IV: mptA (MWSIV6_1589).
  GTP <=> dGTP. GTP + Formate <=> dGTP + CO2 + H2O (R11633, EC 1.1.98.6). Catalysed by ribonucleoside-triphosphate reductase (formate): nrdD (MWSIV6_0079).
  Folinic acid <=> 5,10-Methenyltetrahydrofolate. ATP + Folinic acid + H+ <=> ADP + Orthophosphate + 5,10-Methenyltetrahydrofolate (R02301, EC 6.3.3.2). Catalysed by 5-formyltetrahydrofolate cyclo-ligase: COG0212 (MWSIV6_0615).
  Thiosulfate <=> Sulfite. Thiosulfate + Cyanide ion <=> Sulfite + Thiocyanate (R01931, EC 2.8.1.1). Catalysed by thiosulfate/3-mercaptopyruvate sulfurtransferase: MWSIV6_0996.
  AMP <=> Adenine. AMP + Diphosphate <=> Adenine + 5-Phospho-alpha-D-ribose 1-diphosphate (R00190, EC 2.4.2.7). Catalysed by adenine phosphoribosyltransferase: hpt (MWSIV6_1709).
  ATP <=> 3',5'-Cyclic AMP. ATP <=> 3',5'-Cyclic AMP + Diphosphate (R00089, EC 4.6.1.1). Catalysed by adenylate cyclase, class 2: cyaB.
  dADP <=> dAMP. ATP + dAMP <=> ADP + dADP (R01547, EC 2.7.4.3). Catalysed by adenylate kinase: kadA, adkA; adenylate kinase: kad.
  dAMP <=> Deoxyadenosine. dAMP + H2O <=> Deoxyadenosine + Orthophosphate (R02088, EC 3.1.3.5). Catalysed by 5'/3'-nucleotidase: surE; 5'-nucleotidase / UDP-sugar diphosphatase: mggB.
  ATP <=> dATP. ATP + Formate <=> dATP + CO2 + H2O (R11634, EC 1.1.98.6). Catalysed by ribonucleoside-triphosphate reductase (formate): nrdD.
  1-(5'-Phosphoribosyl)-5-amino-4-imidazolecarboxamide <=> 5-Amino-4-imidazolecarboxyamide. 1-(5'-Phosphoribosyl)-5-amino-4-imidazolecarboxamide + Diphosphate <=> 5-Amino-4-imidazolecarboxyamide + 5-Phospho-alpha-D-ribose 1-diphosphate (R04378, EC 2.4.2.7). Catalysed by adenine phosphoribosyltransferase: hpt.
  IMP <=> Inosine. ATP + Inosine <=> ADP + IMP (R01131, EC 2.7.1.73). Catalysed by nucleoside kinase: rbsK.
  Hypoxanthine <=> Adenine. Adenine + H2O <=> Hypoxanthine + Ammonia (R01244, EC 3.5.4.2). Catalysed by adenine deaminase: ade (MWSIV6_1240).
  2-Oxobutanoate <=> Propanoyl-CoA. 2 Oxidized ferredoxin + 2-Oxobutanoate + CoA <=> 2 Reduced ferredoxin + Propanoyl-CoA + CO2 + 2 H+ (R01199, EC 1.2.7.1). Catalysed by pyruvate ferredoxin oxidoreductase alpha subunit: porA; pyruvate ferredoxin oxidoreductase beta subunit: porB; pyruvate ferredoxin oxidoreductase delta subunit: porD; pyruvate ferredoxin oxidoreductase gamma subunit: porC.
  (S)-3-Methyl-2-oxopentanoic acid <=> (S)-2-Methylbutanoyl-CoA. (S)-3-Methyl-2-oxopentanoic acid + CoA + 2 Oxidized ferredoxin <=> (S)-2-Methylbutanoyl-CoA + CO2 + 2 Reduced ferredoxin + H+ (R08567, EC 1.2.7.7). Catalysed by 2-oxoisovalerate ferredoxin oxidoreductase alpha subunit: vorB (MWSIV6_1080); 2-oxoisovalerate ferredoxin oxidoreductase beta subunit: vorA (MWSIV6_1081); 2-oxoisovalerate ferredoxin oxidoreductase delta subunit: vorC (MWSIV6_1079).
  D-Fructose 1-phosphate <=> Glycerone phosphate. D-Fructose 1-phosphate <=> Glycerone phosphate + D-Glyceraldehyde (R02568, EC 4.1.2.13). Catalysed by fructose 1,6-bisphosphate aldolase/phosphatase: MWSIV6_0224; fructose-bisphosphate aldolase / 2-amino-3,7-dideoxy-D-threo-hept-6-ulosonate synthase: aroA'.
  CMP <=> Cytidine. CMP + H2O <=> Cytidine + Orthophosphate (R00511, EC 3.1.3.5). Catalysed by 5'/3'-nucleotidase: surE; 5'-nucleotidase / UDP-sugar diphosphatase: mggB.
  CMP <=> Cytidine. ATP + Cytidine <=> ADP + CMP (R00513, EC 2.7.1.213). Catalysed by nucleoside kinase: rbsK.
  CDP <=> CMP. ATP + CMP <=> ADP + CDP (R00512, EC 2.7.4.25). Catalysed by CMP/dCMP kinase: cmk (MWSIV6_0483).
  dCTP <=> dUTP. dCTP + H2O <=> dUTP + Ammonia (R02325, EC 3.5.4.13). Catalysed by dCTP deaminase: dcd (MWSIV6_0378).
  dUDP <=> dUMP. ATP + dUMP <=> ADP + dUDP (R02098, EC 2.7.4.9). Catalysed by dTMP kinase: tmk, MWSIV6_1494.
  dUTP <=> UTP. UTP + Formate <=> dUTP + CO2 + H2O (R11635, EC 1.1.98.6). Catalysed by ribonucleoside-triphosphate reductase (formate): nrdD.
  CTP <=> dCTP. CTP + Formate <=> dCTP + CO2 + H2O (R11636, EC 1.1.98.6). Catalysed by ribonucleoside-triphosphate reductase (formate): nrdD.
  L-Serine <=> 5,10-Methylenetetrahydromethanopterin. L-Serine + 5,6,7,8-Tetrahydromethanopterin <=> 5,10-Methylenetetrahydromethanopterin + Glycine + H2O (R09099, EC 2.1.2.1). Catalysed by glycine hydroxymethyltransferase: glyA.
  Protoporphyrin <=> Magnesium protoporphyrin. ATP + Protoporphyrin + Magnesium cation + H2O <=> ADP + Orthophosphate + Magnesium protoporphyrin + 2 H+ (R03877, EC 6.6.1.1). Catalysed by magnesium chelatase subunit D: MWSIV6_0834, MWSIV6_0920.
  alpha-D-Ribose 1-phosphate <=> D-Ribose 5-phosphate (R01057, EC 5.4.2.2). Catalysed by phosphomannomutase / phosphoglucomutase: glmM, glmM_3.
  UMP <=> Uridine. UMP + H2O <=> Uridine + Orthophosphate (R00963, EC 3.1.3.5). Catalysed by 5'/3'-nucleotidase: surE; 5'-nucleotidase / UDP-sugar diphosphatase: mggB.
  UMP <=> Uracil. UMP + Diphosphate <=> Uracil + 5-Phospho-alpha-D-ribose 1-diphosphate (R00966, EC 2.4.2.9). Catalysed by uracil phosphoribosyltransferase: upp (MWSIV6_1506).
  Riboflavin <=> FMN. CTP + Riboflavin <=> CDP + FMN (R08574, EC 2.7.1.161). Catalysed by riboflavin kinase, archaea type: ribK (MWSIV6_0041).
  Thiamin diphosphate <=> Thiamin monophosphate. Thiamin diphosphate + H2O <=> Thiamin monophosphate + Orthophosphate (R00615, EC 3.6.1.15). Catalysed by nucleoside-triphosphatase: MWSIV6_1454.
  Thiamin diphosphate <=> Thiamin triphosphate. Thiamin diphosphate + ADP <=> Thiamin triphosphate + AMP (R11319, EC 2.7.4.3). Catalysed by adenylate kinase: kadA, adkA.
  Inositol 1-phosphate <=> myo-Inositol. Inositol 1-phosphate + H2O <=> myo-Inositol + Orthophosphate (R01185, EC 3.1.3.25). Catalysed by myo-inositol-1(or 4)-monophosphatase: suhB.
  L-Aspartate 4-semialdehyde <=> L-Homocysteine. Hydrogen sulfide + L-Aspartate 4-semialdehyde + 2 Reduced ferredoxin + 2 H+ <=> L-Homocysteine + H2O + 2 Oxidized ferredoxin (R12505, EC 2.8.1.16). Catalysed by L-aspartate semialdehyde sulfurtransferase: MWSIV6_1231; L-aspartate semialdehyde sulfurtransferase ferredoxin: vorD (MWSIV6_1230).
  meso-2,6-Diaminoheptanedioate <=> UDP-N-acetylmuramoyl-L-alanyl-gamma-D-glutamyl-meso-2,6-diaminopimelate. ATP + UDP-N-acetylmuramoyl-L-alanyl-D-glutamate + meso-2,6-Diaminoheptanedioate <=> ADP + Orthophosphate + UDP-N-acetylmuramoyl-L-alanyl-gamma-D-glutamyl-meso-2,6-diaminopimelate (R02788, EC 6.3.2.13). Catalysed by UDP-N-acetylmuramoyl-L-alanyl-D-glutamate--2,6-diaminopimelate ligase: murC (MWSIV6_1108).
  UDP-N-acetylmuramoyl-L-alanyl-D-glutamyl-6-carboxy-L-lysyl-D-alanyl-D-alanine <=> Undecaprenyl-diphospho-N-acetylmuramoyl-L-alanyl-D-glutamyl-meso-2,6-diaminopimeloyl-D-alanyl-D-alanine. UDP-N-acetylmuramoyl-L-alanyl-D-glutamyl-6-carboxy-L-lysyl-D-alanyl-D-alanine + di-trans,poly-cis-Undecaprenyl phosphate <=> UMP + Undecaprenyl-diphospho-N-acetylmuramoyl-L-alanyl-D-glutamyl-meso-2,6-diaminopimeloyl-D-alanyl-D-alanine (R05630, EC 2.7.8.13). Catalysed by phospho-N-acetylmuramoyl-pentapeptide-transferase: MWSIV6_1109.
  Undecaprenyl-diphospho-N-acetylmuramoyl-L-alanyl-D-glutamyl-meso-2,6-diaminopimeloyl-D-alanyl-D-alanine <=> Undecaprenyl-diphospho-N-acetylmuramoyl-(N-acetylglucosamine)-L-alanyl-D-glutamyl-meso-2,6-diaminopimeloyl-D-alanyl-D-alanine. Undecaprenyl-diphospho-N-acetylmuramoyl-L-alanyl-D-glutamyl-meso-2,6-diaminopimeloyl-D-alanyl-D-alanine + UDP-N-acetyl-alpha-D-glucosamine <=> Undecaprenyl-diphospho-N-acetylmuramoyl-(N-acetylglucosamine)-L-alanyl-D-glutamyl-meso-2,6-diaminopimeloyl-D-alanyl-D-alanine + UDP (R05032, EC 2.4.1.227). Catalysed by UDP-N-acetylglucosamine--N-acetylmuramyl-(pentapeptide) pyrophosphoryl-undecaprenol N-acetylglucosamine transferase: murG (MWSIV6_0190).
  UDP-glucose <=> alpha,alpha'-Trehalose 6-phosphate. UDP-glucose + alpha-D-Glucose 6-phosphate <=> UDP + alpha,alpha'-Trehalose 6-phosphate (R02737, EC 2.4.1.15). Catalysed by trehalose 6-phosphate synthase: tpsp (MWSIV6_0298).
  alpha,alpha'-Trehalose 6-phosphate <=> alpha,alpha-Trehalose. alpha,alpha'-Trehalose 6-phosphate + H2O <=> alpha,alpha-Trehalose + Orthophosphate (R02778, EC 3.1.3.12). Catalysed by trehalose 6-phosphate phosphatase: otsB (MWSIV6_0301).
  Nicotinate D-ribonucleotide <=> Nicotinate D-ribonucleoside. Nicotinate D-ribonucleotide + H2O <=> Nicotinate D-ribonucleoside + Orthophosphate (R03346, EC 3.1.3.5). Catalysed by 5'/3'-nucleotidase: surE; 5'-nucleotidase / UDP-sugar diphosphatase: mggB.
  NAD+ <=> NADP+. ATP + NAD+ <=> ADP + NADP+ (R00104, EC 2.7.1.23). Catalysed by NAD+ kinase: nadK (MWSIV6_1246).
  dCDP <=> dCMP. ATP + dCMP <=> ADP + dCDP (R01665, EC 2.7.4.25). Catalysed by CMP/dCMP kinase: cmk.
  4-Methyl-2-oxopentanoate <=> 3-Methylbutanoyl-CoA. 4-Methyl-2-oxopentanoate + CoA + 2 Oxidized ferredoxin <=> 3-Methylbutanoyl-CoA + CO2 + 2 Reduced ferredoxin + H+ (R08566, EC 1.2.7.7). Catalysed by 2-oxoisovalerate ferredoxin oxidoreductase alpha subunit: vorB; 2-oxoisovalerate ferredoxin oxidoreductase beta subunit: vorA; 2-oxoisovalerate ferredoxin oxidoreductase delta subunit: vorC.
  L-Alanine <=> Pyruvate. L-Alanine + NAD+ + H2O <=> Pyruvate + Ammonia + NADH + H+ (R00396, EC 1.4.1.1). Catalysed by alanine dehydrogenase: ala (MWSIV6_0036).
  Formylmethanofuran <=> Formate. Formylmethanofuran + H2O <=> Formate + Methanofuran (R08060, EC 1.2.7.12). Catalysed by formylmethanofuran dehydrogenase subunit A: fwdA; formylmethanofuran dehydrogenase subunit B: fwdB1, fwdB3; formylmethanofuran dehydrogenase subunit C: fwdC1, fmdC; formylmethanofuran dehydrogenase subunit D: fwdD; 4Fe-4S ferredoxin: fwdE; 4Fe-4S ferredoxin: fwdF1, fwdF3; 4Fe-4S ferredoxin: fwdG; formylmethanofuran dehydrogenase subunit E: fmdE, MWSIV6_1730.
  Formate <=> CO2. Formate + Coenzyme F420 <=> CO2 + Reduced coenzyme F420 (R10797, EC 1.17.98.3). Catalysed by formate dehydrogenase (coenzyme F420) beta subunit: fdhB1, fdhB3; formate dehydrogenase (coenzyme F420) alpha subunit: fdhA5, MWSIV6_1532.
  Links Coenzyme M + 5-Methyl-H4SPT and 2-(Methylthio)ethanesulfonate + Tetrahydrosarcinapterin. 5-Methyl-H4SPT + Coenzyme M + 2 Sodium cation(side 1) <=> Tetrahydrosarcinapterin + 2-(Methylthio)ethanesulfonate + 2 Sodium cation(side 2) (R12291, EC 7.2.1.4). Catalysed by tetrahydromethanopterin S-methyltransferase subunit A: mtrA2, mtrA1; tetrahydromethanopterin S-methyltransferase subunit B: mtrB; tetrahydromethanopterin S-methyltransferase subunit C: mtrC; tetrahydromethanopterin S-methyltransferase subunit D: mtrD; tetrahydromethanopterin S-methyltransferase subunit E: mtrE; tetrahydromethanopterin S-methyltransferase subunit F: mtrF; tetrahydromethanopterin S-methyltransferase subunit G: mtrG; tetrahydromethanopterin S-methyltransferase subunit H: mtrH.
  Indole <=> L-Tryptophan. L-Serine + Indole <=> L-Tryptophan + H2O (R00674, EC 4.2.1.20). Catalysed by tryptophan synthase alpha chain: trpA; tryptophan synthase beta chain: trpB; tryptophan synthase beta chain: trpB2.
  Thymidine <=> dTMP. dTMP + H2O <=> Thymidine + Orthophosphate (R01569, EC 3.1.3.5). Catalysed by 5'/3'-nucleotidase: surE; 5'-nucleotidase / UDP-sugar diphosphatase: mggB.
  Biotin <=> Biotinyl-5'-AMP. ATP + Biotin <=> Diphosphate + Biotinyl-5'-AMP (R01074, EC 6.3.4.15). Catalysed by BirA family transcriptional regulator, biotin operon repressor / biotin---[acetyl-CoA-carboxylase] ligase: birA (MWSIV6_0451).
  Biotinyl-5'-AMP <=> Holo-[carboxylase]. Biotinyl-5'-AMP + Apo-[carboxylase] <=> AMP + Holo-[carboxylase] (R05145, EC 6.3.4.15). Catalysed by BirA family transcriptional regulator, biotin operon repressor / biotin---[acetyl-CoA-carboxylase] ligase: birA.
  HCO3- <=> CO2. HCO3- + H+ <=> CO2 + H2O (R10092, EC 4.2.1.1). Catalysed by carbonic anhydrase: yvdA (MWSIV6_0699).
  S-Adenosyl-L-homocysteine <=> S-Inosyl-L-homocysteine. S-Adenosyl-L-homocysteine + H2O <=> S-Inosyl-L-homocysteine + Ammonia (R00193, EC 3.5.4.28). Catalysed by 5-methylthioadenosine/S-adenosylhomocysteine deaminase: dadD.
  S-Inosyl-L-homocysteine <=> L-Homocysteine. S-Inosyl-L-homocysteine + H2O <=> Inosine + L-Homocysteine (R12588, EC 3.13.1.9). Catalysed by S-inosyl-L-homocysteine hydrolase: sahH (MWSIV6_0182).
  Reduced FMN <=> Prenylated FMNH2. Dimethylallyl phosphate + Reduced FMN <=> Prenylated FMNH2 + Orthophosphate (R11225, EC 2.5.1.129). Catalysed by flavin prenyltransferase: ubiX.
  5,6,7,8-Tetrahydromethanopterin + Formaldehyde <=> 5,10-Methylenetetrahydromethanopterin. 5,6,7,8-Tetrahydromethanopterin + Formaldehyde <=> 5,10-Methylenetetrahydromethanopterin + H2O (R08058, EC 4.2.1.147). Catalysed by bifunctional enzyme Fae/Hps: fae-hps.
  Methylamine <=> N-Methyl-L-glutamate. Methylamine + L-Glutamate <=> Ammonia + N-Methyl-L-glutamate (R01586, EC 2.1.1.21). Catalysed by methylamine---glutamate N-methyltransferase subunit A: MWSIV6_0605; methylamine---glutamate N-methyltransferase subunit B: glxC (MWSIV6_0606); methylamine---glutamate N-methyltransferase subunit C: gltB (MWSIV6_0205), glxD3 (MWSIV6_0608).
  Molybdoenzyme molybdenum cofactor <=> Guanylyl molybdenum cofactor. Molybdoenzyme molybdenum cofactor + GTP <=> Guanylyl molybdenum cofactor + Diphosphate (R11581, EC 2.7.7.77). Catalysed by molybdenum cofactor guanylyltransferase: mobA (MWSIV6_0558).
  Molybdoenzyme molybdenum cofactor <=> Cytidylyl molybdenum cofactor. Molybdoenzyme molybdenum cofactor + CTP <=> Cytidylyl molybdenum cofactor + Diphosphate (R11582, EC 2.7.7.76). Catalysed by molybdenum cofactor cytidylyltransferase: glmU_1 (MWSIV6_0894).
  Propanoate <=> Propanoyl-CoA. ATP + Propanoate + CoA <=> AMP + Diphosphate + Propanoyl-CoA (R00925, EC 6.2.1.1). Catalysed by acetyl-CoA synthetase: acsA1, acsA5, Acsm3.
  myo-Inositol 4-phosphate <=> myo-Inositol. myo-Inositol 4-phosphate + H2O <=> myo-Inositol + Orthophosphate (R01186, EC 3.1.3.25). Catalysed by myo-inositol-1(or 4)-monophosphatase: suhB.
  UDP-L-arabinose <=> UDP-L-arabinofuranose (R09009, EC 5.4.99.9). Catalysed by UDP-galactopyranose mutase: glf.
  sn-Glycerol 3-phosphate <=> Glycerone phosphate. sn-Glycerol 3-phosphate + NAD+ <=> Glycerone phosphate + NADH + H+ (R00842, EC 1.1.1.94). Catalysed by glycerol-3-phosphate dehydrogenase (NAD(P)+): gpsA (MWSIV6_0758).
  sn-Glycerol 3-phosphate <=> Glycerone phosphate. sn-Glycerol 3-phosphate + NADP+ <=> Glycerone phosphate + NADPH + H+ (R00844, EC 1.1.1.94). Catalysed by glycerol-3-phosphate dehydrogenase (NAD(P)+): gpsA.
  D-Glucose 6-phosphate <=> 1D-myo-Inositol 3-phosphate (R07324, EC 5.5.1.4). Catalysed by myo-inositol-1-phosphate synthase: ino1 (MWSIV6_1497).
  L-Fuculose 1-phosphate <=> Glycerone phosphate. L-Fuculose 1-phosphate <=> Glycerone phosphate + (S)-Lactaldehyde (R02262, EC 4.1.2.17). Catalysed by L-fuculose-phosphate aldolase: fucA.
  L-Asparagine <=> L-Aspartate. ATP + L-Aspartate + L-Glutamine + H2O <=> AMP + Diphosphate + L-Asparagine + L-Glutamate (R00578, EC 6.3.5.4). Catalysed by asparagine synthase (glutamine-hydrolysing): MWSIV6_0799.
  ITP <=> IDP. ITP + H2O <=> IDP + Orthophosphate (R00719, EC 3.6.1.73). Catalysed by inosine/xanthosine triphosphatase: MWSIV6_0429.
  ITP <=> IMP. ITP + H2O <=> IMP + Diphosphate (R00720, EC 3.6.1.66). Catalysed by XTP/dITP diphosphohydrolase: MWSIV6_1802.
  ITP <=> IDP. ATP + IDP <=> ADP + ITP (R00722, EC 2.7.4.6). Catalysed by nucleoside-diphosphate kinase: ndk.
  2-Oxosuccinamate <=> Oxaloacetate. 2-Oxosuccinamate + H2O <=> Oxaloacetate + Ammonia (R00348, EC 3.5.1.3). Catalysed by omega-amidase: Nit2.
  Deoxycytidine <=> dCMP. dCMP + H2O <=> Deoxycytidine + Orthophosphate (R01664, EC 3.1.3.5). Catalysed by 5'/3'-nucleotidase: surE; 5'-nucleotidase / UDP-sugar diphosphatase: mggB.
  (R)-S-Lactoylglutathione <=> (R)-Lactate. (R)-S-Lactoylglutathione + H2O <=> Glutathione + (R)-Lactate (R01736, EC 3.1.2.6). Catalysed by hydroxyacylglutathione hydrolase: MWSIV6_1490, MWSIV6_1658.
  O-Acetyl-L-homoserine <=> L-Homoserine. Acetyl-CoA + L-Homoserine <=> CoA + O-Acetyl-L-homoserine (R01776, EC 2.3.1.31). Catalysed by homoserine O-acetyltransferase/O-succinyltransferase: metX.
  (S)-Lactaldehyde <=> (S)-Lactate. (S)-Lactaldehyde + NAD+ + H2O <=> (S)-Lactate + NADH + H+ (R01446, EC 1.2.1.22). Catalysed by lactaldehyde dehydrogenase: MWSIV6_1367.
  Nicotinamide-beta-riboside <=> Nicotinamide D-ribonucleotide. Nicotinamide D-ribonucleotide + H2O <=> Nicotinamide-beta-riboside + Orthophosphate (R02323, EC 3.1.3.5). Catalysed by 5'/3'-nucleotidase: surE; 5'-nucleotidase / UDP-sugar diphosphatase: mggB.
  Nicotinamide D-ribonucleotide <=> NAD+. ATP + Nicotinamide D-ribonucleotide <=> Diphosphate + NAD+ (R00137, EC 2.7.7.1). Catalysed by nicotinamide-nucleotide adenylyltransferase: MWSIV6_0565.
  Deoxyuridine <=> dUMP. dUMP + H2O <=> Deoxyuridine + Orthophosphate (R02102, EC 3.1.3.5). Catalysed by 5'/3'-nucleotidase: surE; 5'-nucleotidase / UDP-sugar diphosphatase: mggB.
  2-Deoxy-D-ribose 5-phosphate <=> D-Glyceraldehyde 3-phosphate. 2-Deoxy-D-ribose 5-phosphate <=> D-Glyceraldehyde 3-phosphate + Acetaldehyde (R01066, EC 4.1.2.4). Catalysed by deoxyribose-phosphate aldolase: deoC (MWSIV6_1194).
  UDP-N-acetylmuramoyl-L-alanine <=> UDP-N-acetylmuramoyl-L-alanyl-D-glutamate. ATP + UDP-N-acetylmuramoyl-L-alanine + D-Glutamate <=> ADP + Orthophosphate + UDP-N-acetylmuramoyl-L-alanyl-D-glutamate (R02783, EC 6.3.2.9). Catalysed by UDP-N-acetylmuramoylalanine--D-glutamate ligase: MWSIV6_0897.
  UDPMurNAc(oyl-L-Ala-D-gamma-Glu-L-Lys-D-Ala-D-Ala) <=> MurAc(oyl-L-Ala-D-gamma-Glu-L-Lys-D-Ala-D-Ala)-diphospho-undecaprenol. UDPMurNAc(oyl-L-Ala-D-gamma-Glu-L-Lys-D-Ala-D-Ala) + di-trans,poly-cis-Undecaprenyl phosphate <=> UMP + MurAc(oyl-L-Ala-D-gamma-Glu-L-Lys-D-Ala-D-Ala)-diphospho-undecaprenol (R05629, EC 2.7.8.13). Catalysed by phospho-N-acetylmuramoyl-pentapeptide-transferase: MWSIV6_1109.
  MurAc(oyl-L-Ala-D-gamma-Glu-L-Lys-D-Ala-D-Ala)-diphospho-undecaprenol <=> Undecaprenyl-diphospho-N-acetylmuramoyl-(N-acetylglucosamine)-L-alanyl-gamma-D-glutamyl-L-lysyl-D-alanyl-D-alanine. MurAc(oyl-L-Ala-D-gamma-Glu-L-Lys-D-Ala-D-Ala)-diphospho-undecaprenol + UDP-N-acetyl-alpha-D-glucosamine <=> Undecaprenyl-diphospho-N-acetylmuramoyl-(N-acetylglucosamine)-L-alanyl-gamma-D-glutamyl-L-lysyl-D-alanyl-D-alanine + UDP (R05662, EC 2.4.1.227). Catalysed by UDP-N-acetylglucosamine--N-acetylmuramyl-(pentapeptide) pyrophosphoryl-undecaprenol N-acetylglucosamine transferase: murG.
  XTP <=> Xanthosine 5'-phosphate. XTP + H2O <=> Xanthosine 5'-phosphate + Diphosphate (R02720, EC 3.6.1.66). Catalysed by XTP/dITP diphosphohydrolase: MWSIV6_1802.
  Reduced coenzyme F420 <=> Coenzyme F420. Coenzyme F420 + Hydrogen <=> Reduced coenzyme F420 (R03025, EC 1.12.98.1). Catalysed by coenzyme F420 hydrogenase subunit alpha: frhA (MWSIV6_1689); coenzyme F420 hydrogenase subunit beta: frhB1 (MWSIV6_0607), frhB3 (MWSIV6_0735), frhB5 (MWSIV6_1686); coenzyme F420 hydrogenase subunit delta: frhD (MWSIV6_1688); coenzyme F420 hydrogenase subunit gamma: frhG (MWSIV6_1687).
  2-Carboxy-2,5-dihydro-5-oxofuran-2-acetate <=> 2-Oxo-2,3-dihydrofuran-5-acetate. 2-Carboxy-2,5-dihydro-5-oxofuran-2-acetate <=> 2-Oxo-2,3-dihydrofuran-5-acetate + CO2 (R03470, EC 4.1.1.44). Catalysed by 4-carboxymuconolactone decarboxylase: pcaC (MWSIV6_0646).
  3'-AMP <=> Adenosine. 3'-AMP + H2O <=> Adenosine + Orthophosphate (R01562, EC 3.1.3.6). Catalysed by 5'/3'-nucleotidase: surE.
  3'-UMP <=> Uridine. 3'-UMP + H2O <=> Uridine + Orthophosphate (R01877, EC 3.1.3.6). Catalysed by 5'/3'-nucleotidase: surE.
  Carbamate <=> Carbamoyl phosphate. ATP + Carbamate <=> ADP + Carbamoyl phosphate (R01395, EC 6.3.5.5). Catalysed by carbamoyl-phosphate synthase large subunit: carB; carbamoyl-phosphate synthase small subunit: carA.
  L-Selenocysteine <=> L-Alanine + Hydrogen selenide. L-Selenocysteine + Reduced acceptor <=> Hydrogen selenide + L-Alanine + Acceptor (R03599, EC 4.4.1.16). Catalysed by cysteine desulfurase / selenocysteine lyase: csd (MWSIV6_1769).
  Selenophosphoric acid <=> L-Selenocysteinyl-tRNA(Sec). L-Seryl-tRNA(Sec) + Selenophosphoric acid <=> L-Selenocysteinyl-tRNA(Sec) + Orthophosphate (R08219, EC 2.9.1.1). Catalysed by L-seryl-tRNA(Ser) seleniumtransferase: MWSIV6_0449.
  Glutaminyl-tRNA <=> L-Glutamyl-tRNA(Gln). Glutaminyl-tRNA + L-Glutamate + Orthophosphate + ADP <=> L-Glutamyl-tRNA(Gln) + L-Glutamine + ATP + H2O (R03905, EC 6.3.5.7). Catalysed by aspartyl-tRNA(Asn)/glutamyl-tRNA(Gln) amidotransferase subunit A: gatA (MWSIV6_0037); aspartyl-tRNA(Asn)/glutamyl-tRNA(Gln) amidotransferase subunit B: gatB (MWSIV6_1669); aspartyl-tRNA(Asn)/glutamyl-tRNA(Gln) amidotransferase subunit C: gatC (MWSIV6_0800); glutamyl-tRNA(Gln) amidotransferase subunit E: gatE (MWSIV6_1083); glutamyl-tRNA(Gln) amidotransferase subunit D: gatD (MWSIV6_1082).
  3'-CMP <=> Cytidine. 3'-CMP + H2O <=> Cytidine + Orthophosphate (R02370, EC 3.1.3.6). Catalysed by 5'/3'-nucleotidase: surE.
  Selenohomocysteine <=> L-Selenomethionine. Selenohomocysteine + 5-Methyltetrahydropteroyltri-L-glutamate <=> L-Selenomethionine + Tetrahydropteroyltri-L-glutamate (R09365, EC 2.1.1.14). Catalysed by 5-methyltetrahydropteroyltriglutamate--homocysteine methyltransferase: metE.
  L-Selenomethionine <=> Selenomethionyl-tRNA(Met). ATP + L-Selenomethionine + tRNA(Met) <=> AMP + Diphosphate + Selenomethionyl-tRNA(Met) (R04773, EC 6.1.1.10). Catalysed by methionyl-tRNA synthetase: metG (MWSIV6_0953).
  Guanosine 3'-phosphate <=> Guanosine. Guanosine 3'-phosphate + H2O <=> Guanosine + Orthophosphate (R02148, EC 3.1.3.6). Catalysed by 5'/3'-nucleotidase: surE.
  Cobalt-precorrin 3 <=> Cobalt-precorrin 4. Cobalt-precorrin 3 + S-Adenosyl-L-methionine <=> Cobalt-precorrin 4 + S-Adenosyl-L-homocysteine (R05809, EC 2.1.1.131). Catalysed by precorrin-3B C17-methyltransferase / cobalt-factor III methyltransferase: cbiH.
  (S)-2-Aminobutanoate <=> 2-Oxobutanoate. (S)-2-Aminobutanoate + 2-Oxoglutarate <=> 2-Oxobutanoate + L-Glutamate (R10991, EC 2.6.1.42). Catalysed by branched-chain amino acid aminotransferase: ilvE.

[Other genes on the map]
  MWSIV6_0566: putative ABC transporter ATP-binding protein MJ1662 [K00400]
  MWSIV6_1401: putative ABC transporter ATP-binding protein MJ1242 [K00400]
  ahaH (MWSIV6_1351): A1AO ATPase, subunit H {ECO:0000313|EMBL:ADL58934,1} [K02107]
  atpA (MWSIV6_1345): V-type ATP synthase alpha chain [K02117; EC 7.1.2.2, 7.2.2.1]
  atpB (MWSIV6_1344): V-type ATP synthase beta chain [K02118]
  atpC (MWSIV6_1347): V-type ATP synthase subunit C [K02119]
  atpD (MWSIV6_1343): V-type ATP synthase subunit D [K02120]
  atpE (MWSIV6_1348): V-type ATP synthase subunit E [K02121]
  atpF (MWSIV6_1346): V-type ATP synthase subunit F [K02122]
  atpI (MWSIV6_1350): V-type ATP synthase subunit I [K02123]
  MWSIV6_1349: putative ATPase proteolipid chain [K02124]
  mcrC (MWSIV6_1558): Methyl-coenzyme M reductase I operon protein C [K03421]
  mrtD (MWSIV6_1523): Methyl-coenzyme M reductase II operon protein D [K03422]
  mcrD (MWSIV6_1559): Methyl-coenzyme M reductase I operon protein D [K03422]

[Modules complete in this genome]
  Lysine biosynthesis, DAP aminotransferase pathway, aspartate => lysine (M00527)
  Valine/isoleucine biosynthesis, pyruvate => valine / 2-oxobutanoate => isoleucine (M00019)
  Tryptophan biosynthesis, chorismate => tryptophan (M00023)
  Coenzyme M biosynthesis (M00358)
  Methanogenesis, acetate => methane (M00357)
  C10-C20 isoprenoid biosynthesis, bacteria (M00364)
  C10-C20 isoprenoid biosynthesis, archaea (M00365)
  Ornithine biosynthesis, glutamate => ornithine (M00028)
  Adenine ribonucleotide biosynthesis, IMP => ADP,ATP (M00049)
  De novo pyrimidine biosynthesis, glutamine (+ PRPP) => UMP (M00051)
  Pyrimidine ribonucleotide biosynthesis, UMP => UDP/UTP,CDP/CTP (M00052)
  PRPP biosynthesis, ribose-5P => PRPP (M00005)
  F420 biosynthesis, archaea (M00378)
  Isoleucine biosynthesis, pyruvate => 2-oxobutanoate (M00535)
  Incomplete reductive citrate cycle, acetyl-CoA => oxoglutarate (M00620)
  Acetyl-CoA pathway, CO2 => acetyl-CoA (M00422)
  2-Oxocarboxylic acid chain extension, 2-oxoglutarate => 2-oxoadipate => 2-oxopimelate => 2-oxosuberate (M00608)
  Methanogenesis, CO2 => methane (M00567)
  V/A-type ATPase, prokaryotes (M00159)
  Pentose phosphate pathway, archaea, fructose-6P => ribose-5P (M00580)
  Leucine biosynthesis, 2-oxoisovalerate => 2-oxoisocaproate (M00432)
  CAM (Crassulacean acid metabolism), dark (M00168)
  Pyruvate oxidation, pyruvate => acetyl-CoA (M00307)
  C5 isoprenoid biosynthesis, mevalonate pathway, archaea (M00849)
  Arginine biosynthesis, ornithine => arginine (M00844)
  dTDP-L-Rha biosynthesis, Glc-1P => dTDP-L-Rha (M00793)
  Molybdenum cofactor biosynthesis, GTP => molybdenum cofactor (M00880)
  UDP-GlcNAc biosynthesis, prokaryotes, Fru-6P => UDP-GlcNAc (M00909)
  Pyridoxal phosphate biosynthesis, R5P + glyceraldehyde-3P + glutamine => pyridoxal-P (M00916)
  Thiamine biosynthesis, archaea, AIR (+ NAD+) => TMP/TPP (M00896)
  Cobalamin biosynthesis, anaerobic, uroporphyrinogen III => sirohydrochlorin => cobyrinate a,c-diamide (M00924)
  Bacterioruberin biosynthesis, archaea, lycopene => bacterioruberin (M01041)
  UDP-ManNAcA biosynthesis, UDP-GlcNAc => UDP-ManNAcA (M01014)
  UDP-Galf biosynthesis, UDP-Glc => UDP-Galf (M01004)

[Related pathways]
  Glycolysis / Gluconeogenesis; Citrate cycle (TCA cycle); Pentose phosphate pathway; Pentose and glucuronate interconversions; Fructose and mannose metabolism; Galactose metabolism; Fatty acid degradation; Ubiquinone and other terpenoid-quinone biosynthesis; Oxidative phosphorylation; Arginine biosynthesis; Purine metabolism; Pyrimidine metabolism; Alanine, aspartate and glutamate metabolism; Glycine, serine and threonine metabolism; Monobactam biosynthesis; Cysteine and methionine metabolism; Valine, leucine and isoleucine degradation; Valine, leucine and isoleucine biosynthesis; Lysine biosynthesis; Lysine degradation; Arginine and proline metabolism; Histidine metabolism; Tyrosine metabolism; Phenylalanine metabolism; Benzoate degradation; Tryptophan metabolism; Phenylalanine, tyrosine and tryptophan biosynthesis; Novobiocin biosynthesis; beta-Alanine metabolism; Selenocompound metabolism; D-Amino acid metabolism; Starch and sucrose metabolism; Amino sugar and nucleotide sugar metabolism; Streptomycin biosynthesis; Polyketide sugar unit biosynthesis; Acarbose and validamycin biosynthesis; Exopolysaccharide biosynthesis; Teichoic acid biosynthesis; Inositol phosphate metabolism; Glycerophospholipid metabolism; Pyruvate metabolism; Glyoxylate and dicarboxylate metabolism; Nitrotoluene degradation; Propanoate metabolism; Butanoate metabolism; C5-Branched dibasic acid metabolism; One carbon pool by folate; Methane metabolism; Carbon fixation by Calvin cycle; Other carbon fixation pathways; Thiamine metabolism; Riboflavin metabolism; Vitamin B6 metabolism; Nicotinate and nicotinamide metabolism; Pantothenate and CoA biosynthesis; Biotin metabolism; Lipoic acid metabolism; Folate biosynthesis; Porphyrin metabolism; Terpenoid backbone biosynthesis; Carotenoid biosynthesis; Nitrogen metabolism; Sulfur metabolism; Biosynthesis of various plant secondary metabolites
